A KEGG organism pathway
Organism: Caldichromatium japonicum (Prokaryotes > Bacteria > other Gammaproteobacteria > Caldichromatium) (part 2 of 3)
The steps and any description are KEGG's general ones. This genome's genes are matched to them by orthology.

## Reaction sequence 15
8. 1,4-Dihydroxy-2-naphthoate + all-trans-Polyprenyl diphosphate <=> Demethylmenaquinol. all-trans-Polyprenyl diphosphate + 1,4-Dihydroxy-2-naphthoate <=> Demethylmenaquinol + Diphosphate + CO2 (R10757, EC 2.5.1.74). Catalysed by 1,4-dihydroxy-2-naphthoate polyprenyltransferase: menA (GWK36_06530).
9. Demethylmenaquinol <=> Menaquinol. Demethylmenaquinol + S-Adenosyl-L-methionine <=> Menaquinol + S-Adenosyl-L-homocysteine (R09736, EC 2.1.1.163). Catalysed by demethylmenaquinone methyltransferase / 2-methoxy-6-polyprenyl-1,4-benzoquinol methylase: ubiE (GWK36_00405).

## Reaction sequence 16 (genes listed for only part of it)
1. Chorismate <=> 4-Hydroxybenzoate. Reaction R01302. No gene is listed for this step.
2. 4-Hydroxybenzoate + all-trans-Polyprenyl diphosphate <=> 4-Hydroxy-3-polyprenylbenzoate. all-trans-Polyprenyl diphosphate + 4-Hydroxybenzoate <=> 4-Hydroxy-3-polyprenylbenzoate + Diphosphate (R05000, EC 2.5.1.39). Catalysed by 4-hydroxybenzoate polyprenyltransferase: GWK36_12440.
3. 4-Hydroxy-3-polyprenylbenzoate <=> 2-Polyprenylphenol. 2-Polyprenylphenol + CO2 <=> 4-Hydroxy-3-polyprenylbenzoate (R04985, EC 4.1.1.98). Catalysed by 4-hydroxy-3-polyprenylbenzoate decarboxylase: ubiD (GWK36_02140); flavin prenyltransferase: GWK36_10950.
4. 2-Polyprenylphenol <=> 2-Polyprenyl-6-hydroxyphenol. 2-Polyprenylphenol + NADPH + H+ + Oxygen <=> 2-Polyprenyl-6-hydroxyphenol + NADP+ + H2O (R08768, EC 1.14.13.240). Catalysed by 2-polyprenylphenol 6-hydroxylase: GWK36_01440.
5. 2-Polyprenyl-6-hydroxyphenol <=> 2-Polyprenyl-6-methoxyphenol. 2-Polyprenyl-6-hydroxyphenol + S-Adenosyl-L-methionine <=> 2-Polyprenyl-6-methoxyphenol + S-Adenosyl-L-homocysteine (R08769, EC 2.1.1.222). Catalysed by 2-polyprenyl-6-hydroxyphenyl methylase / 3-demethylubiquinone-9 3-methyltransferase: ubiG (GWK36_05095), ubiG (GWK36_08460).
6. 2-Polyprenyl-6-methoxyphenol <=> 2-Methoxy-6-all-trans-polyprenyl-1,4-benzoquinol. 2-Polyprenyl-6-methoxyphenol + Oxygen <=> 2-Methoxy-6-all-trans-polyprenyl-1,4-benzoquinol + H2O (R12658, EC 1.14.13.-). Catalysed by 2-octaprenyl-6-methoxyphenol hydroxylase: ubiH (GWK36_01445).
7. 2-Methoxy-6-all-trans-polyprenyl-1,4-benzoquinol <=> 5-Methoxy-2-methyl-3-(all-trans-polyprenyl)benzene-1,4-diol. S-Adenosyl-L-methionine + 2-Methoxy-6-all-trans-polyprenyl-1,4-benzoquinol <=> S-Adenosyl-L-homocysteine + 5-Methoxy-2-methyl-3-(all-trans-polyprenyl)benzene-1,4-diol (R09737, EC 2.1.1.201). Catalysed by demethylmenaquinone methyltransferase / 2-methoxy-6-polyprenyl-1,4-benzoquinol methylase: ubiE.
8. 5-Methoxy-2-methyl-3-(all-trans-polyprenyl)benzene-1,4-diol <=> 3-Demethylubiquinol. 5-Methoxy-2-methyl-3-(all-trans-polyprenyl)benzene-1,4-diol + Reduced acceptor + Oxygen <=> 3-Demethylubiquinol + Acceptor + H2O (R12067, EC 1.14.99.60). Catalysed by 3-demethoxyubiquinol 3-hydroxylase: coq7 (GWK36_13200).
9. 3-Demethylubiquinol <=> Ubiquinol. S-Adenosyl-L-methionine + 3-Demethylubiquinol <=> S-Adenosyl-L-homocysteine + Ubiquinol (R12657, EC 2.1.1.64). Catalysed by 2-polyprenyl-6-hydroxyphenyl methylase / 3-demethylubiquinone-9 3-methyltransferase: ubiG.

## Reaction sequence 17 (genes listed for only part of it)
1. L-Aspartate <=> 4-Phospho-L-aspartate. ATP + L-Aspartate <=> ADP + 4-Phospho-L-aspartate (R00480, EC 2.7.2.4). Catalysed by aspartate kinase: GWK36_06855.
2. 4-Phospho-L-aspartate <=> L-Aspartate 4-semialdehyde. L-Aspartate 4-semialdehyde + Orthophosphate + NADP+ <=> 4-Phospho-L-aspartate + NADPH + H+ (R02291, EC 1.2.1.11). Catalysed by aspartate-semialdehyde dehydrogenase: asd (GWK36_01135).
3. L-Aspartate 4-semialdehyde <=> (2S,4S)-4-Hydroxy-2,3,4,5-tetrahydrodipicolinate. L-Aspartate 4-semialdehyde + Pyruvate <=> (2S,4S)-4-Hydroxy-2,3,4,5-tetrahydrodipicolinate + H2O (R10147, EC 4.3.3.7). Catalysed by 4-hydroxy-tetrahydrodipicolinate synthase: GWK36_03290.
4. (2S,4S)-4-Hydroxy-2,3,4,5-tetrahydrodipicolinate <=> 2,3,4,5-Tetrahydrodipicolinate. 2,3,4,5-Tetrahydrodipicolinate + NAD+ + H2O <=> (2S,4S)-4-Hydroxy-2,3,4,5-tetrahydrodipicolinate + NADH + H+ (R04198, EC 1.17.1.8). Catalysed by 4-hydroxy-tetrahydrodipicolinate reductase: dapB (GWK36_09450). Alternatively: 2,3,4,5-Tetrahydrodipicolinate + NADP+ + H2O <=> (2S,4S)-4-Hydroxy-2,3,4,5-tetrahydrodipicolinate + NADPH + H+ (R04199, EC 1.17.1.8). Catalysed by 4-hydroxy-tetrahydrodipicolinate reductase: dapB.
5. 2,3,4,5-Tetrahydrodipicolinate <=> LL-2,6-Diaminoheptanedioate. Reaction R07613. No gene is listed for this step.
6. LL-2,6-Diaminoheptanedioate <=> meso-2,6-Diaminoheptanedioate (R02735, EC 5.1.1.7). Catalysed by diaminopimelate epimerase: dapF (GWK36_06935).
7. meso-2,6-Diaminoheptanedioate <=> L-Lysine. meso-2,6-Diaminoheptanedioate <=> L-Lysine + CO2 (R00451, EC 4.1.1.20). Catalysed by diaminopimelate decarboxylase: lysA (GWK36_06925).

## Reaction sequence 18 (genes listed for only part of it)
1. Chorismate <=> 4-Hydroxybenzoate. Reaction R01302. No gene is listed for this step.
2. 4-Hydroxybenzoate + all-trans-Polyprenyl diphosphate <=> 4-Hydroxy-3-polyprenylbenzoate. Reaction R05000 (GWK36_12440), as in step 2 of reaction sequence 16.
3. 4-Hydroxy-3-polyprenylbenzoate <=> 2-Polyprenylphenol. Reaction R04985 (ubiD, GWK36_10950), as in step 3 of reaction sequence 16.
4. 2-Polyprenylphenol <=> 2-Polyprenyl-6-hydroxyphenol. 2-Polyprenylphenol + Prephenate + Acceptor <=> 2-Polyprenyl-6-hydroxyphenol + Phenylpyruvate + CO2 + Reduced acceptor (R13439, EC 1.97.1.15). Catalysed by 2-(all-trans-polyprenyl)phenol 6-hydroxylase (prephenate) UbiU: GWK36_09170; 2-(all-trans-polyprenyl)phenol 6-hydroxylase (prephenate) UbiV: GWK36_09165.
5. 2-Polyprenyl-6-hydroxyphenol <=> 2-Polyprenyl-6-methoxyphenol. Reaction R08769 (ubiG), as in step 5 of reaction sequence 16.
6. 2-Polyprenyl-6-methoxyphenol <=> 2-Methoxy-6-all-trans-polyprenyl-1,4-benzoquinol. 2-Polyprenyl-6-methoxyphenol + Prephenate + Acceptor <=> 2-Methoxy-6-all-trans-polyprenyl-1,4-benzoquinol + Phenylpyruvate + CO2 + Reduced acceptor (R13440, EC 1.97.1.15). Catalysed by 2-(all-trans-polyprenyl)phenol 6-hydroxylase (prephenate) UbiU: GWK36_09170; 2-(all-trans-polyprenyl)phenol 6-hydroxylase (prephenate) UbiV: GWK36_09165.
7. 2-Methoxy-6-all-trans-polyprenyl-1,4-benzoquinol <=> 5-Methoxy-2-methyl-3-(all-trans-polyprenyl)benzene-1,4-diol. Reaction R09737 (ubiE), as in step 7 of reaction sequence 16.
8. 5-Methoxy-2-methyl-3-(all-trans-polyprenyl)benzene-1,4-diol <=> 3-Demethylubiquinol. 5-Methoxy-2-methyl-3-(all-trans-polyprenyl)benzene-1,4-diol + Prephenate + Acceptor <=> 3-Demethylubiquinol + Phenylpyruvate + CO2 + Reduced acceptor (R13441, EC 1.97.1.15). Catalysed by 2-(all-trans-polyprenyl)phenol 6-hydroxylase (prephenate) UbiU: GWK36_09170; 2-(all-trans-polyprenyl)phenol 6-hydroxylase (prephenate) UbiV: GWK36_09165.
9. 3-Demethylubiquinol <=> Ubiquinol. Reaction R12657 (ubiG), as in step 9 of reaction sequence 16.

## Reaction sequence 19 (genes listed for only part of it)
1. L-Aspartate <=> 4-Phospho-L-aspartate. Reaction R00480 (GWK36_06855), as in step 1 of reaction sequence 17.
2. 4-Phospho-L-aspartate <=> L-Aspartate 4-semialdehyde. Reaction R02291 (asd), as in step 2 of reaction sequence 17.
3. L-Aspartate 4-semialdehyde <=> L-Homoserine. L-Homoserine + NAD+ <=> L-Aspartate 4-semialdehyde + NADH + H+ (R01773, EC 1.1.1.3). Catalysed by homoserine dehydrogenase: GWK36_09325. Alternatively: L-Homoserine + NADP+ <=> L-Aspartate 4-semialdehyde + NADPH + H+ (R01775, EC 1.1.1.3). Catalysed by homoserine dehydrogenase: GWK36_09325.
4. L-Homoserine <=> O-Phospho-L-homoserine. Reaction R01771. No gene is listed for this step.
5. O-Phospho-L-homoserine <=> L-Threonine. O-Phospho-L-homoserine + H2O <=> L-Threonine + Orthophosphate (R01466, EC 4.2.3.1). Catalysed by threonine synthase: GWK36_14155.

## Reaction sequence 20 (genes listed for only part of it)
1. Ammonia <=> L-Glutamine. ATP + L-Glutamate + Ammonia <=> ADP + Orthophosphate + L-Glutamine (R00253, EC 6.3.1.2). Catalysed by glutamine synthetase: GWK36_14420.
2. L-Glutamine <=> Carbamoyl phosphate. 2 ATP + L-Glutamine + HCO3- + H2O <=> 2 ADP + Orthophosphate + L-Glutamate + Carbamoyl phosphate (R00575, EC 6.3.5.5). Catalysed by carbamoyl-phosphate synthase large subunit: carB (GWK36_05140); carbamoyl-phosphate synthase small subunit: carA (GWK36_05135).
3. Carbamoyl phosphate <=> L-Citrulline. Carbamoyl phosphate + L-Ornithine <=> Orthophosphate + L-Citrulline (R01398, EC 2.1.3.3). Catalysed by ornithine carbamoyltransferase: argF (GWK36_13790).
4. L-Citrulline <=> N-(L-Arginino)succinate. ATP + L-Citrulline + L-Aspartate <=> AMP + Diphosphate + N-(L-Arginino)succinate (R01954, EC 6.3.4.5). Catalysed by argininosuccinate synthase: GWK36_03650.
5. N-(L-Arginino)succinate <=> L-Arginine. N-(L-Arginino)succinate <=> Fumarate + L-Arginine (R01086, EC 4.3.2.1). Catalysed by argininosuccinate lyase: argH (GWK36_12510).
6. L-Arginine <=> CO2 + Ammonia. Reaction R13308. No gene is listed for this step.

## Reaction sequence 21 (genes listed for only part of it)
1. D-Glucose 1-phosphate <=> ADP-glucose. ATP + D-Glucose 1-phosphate <=> Diphosphate + ADP-glucose (R00948, EC 2.7.7.27). Catalysed by glucose-1-phosphate adenylyltransferase: GWK36_10040, glgC (GWK36_12220), GWK36_14505.
2. ADP-glucose <=> Amylose. ADP-glucose + Amylose <=> ADP + Amylose (R02421, EC 2.4.1.21). Catalysed by starch synthase: glgA (GWK36_07920), GWK36_09345, glgA (GWK36_14365).
3. Amylose <=> Starch (R02110, EC 2.4.1.18). Catalysed by 1,4-alpha-glucan branching enzyme: glgB (GWK36_12215).
4. Starch <=> Maltodextrin. Starch + n H2O <=> (n+1) Maltodextrin (R11261, EC 3.2.1.68). Catalysed by isoamylase: glgX (GWK36_04735), glgX (GWK36_09360).
5. Maltodextrin <=> 1-alpha-D-[(1->4)-alpha-D-Glucosyl](n-1)-alpha-D-glucopyranoside. Reaction R01824. No gene is listed for this step.
6. 1-alpha-D-[(1->4)-alpha-D-Glucosyl](n-1)-alpha-D-glucopyranoside <=> alpha,alpha-Trehalose. Reaction R11256. No gene is listed for this step.

## Further reactions
Acetyl-CoA <=> Acetoacetyl-CoA. 2 Acetyl-CoA <=> CoA + Acetoacetyl-CoA (R00238, EC 2.3.1.9). Catalysed by acetyl-CoA C-acetyltransferase: GWK36_02405.
trans-Anhydromevalonate 5-phosphate <=> Isopentenyl phosphate. trans-Anhydromevalonate 5-phosphate <=> Isopentenyl phosphate + CO2 (R12895, EC 4.1.1.126). Catalysed by flavin prenyltransferase: GWK36_10950.
D-Ribulose 1,5-bisphosphate <=> 2-Phosphoglycolate + 3-Phospho-D-glycerate. D-Ribulose 1,5-bisphosphate + Oxygen <=> 3-Phospho-D-glycerate + 2-Phosphoglycolate (R03140, EC 4.1.1.39). Catalysed by ribulose-bisphosphate carboxylase large chain: GWK36_12595, GWK36_13930, GWK36_14335; ribulose-bisphosphate carboxylase small chain: GWK36_13925, GWK36_14330, GWK36_14345.
2-Phosphoglycolate <=> Glycolate. 2-Phosphoglycolate + H2O <=> Glycolate + Orthophosphate (R01334, EC 3.1.3.18). Catalysed by phosphoglycolate phosphatase: GWK36_01260, GWK36_05185.
Glycolate + Oxygen <=> Glyoxylate + Hydrogen peroxide (R00475, EC 1.1.3.15). Catalysed by glycolate dehydrogenase iron-sulfur subunit: GWK36_13195.
Glycine <=> L-Serine. 5,10-Methylenetetrahydrofolate + Glycine + H2O <=> Tetrahydrofolate + L-Serine (R00945, EC 2.1.2.1). Catalysed by glycine hydroxymethyltransferase: GWK36_04905.
Glycine <=> Ammonia. Glycine + Tetrahydrofolate + NAD+ <=> 5,10-Methylenetetrahydrofolate + Ammonia + CO2 + NADH + H+ (R01221, EC 1.4.1.27). Catalysed by glycine cleavage system P protein (glycine dehydrogenase) subunit 1: GWK36_05645; glycine cleavage system P protein (glycine dehydrogenase) subunit 2: GWK36_05640; dihydrolipoyl dehydrogenase: lpdA (GWK36_08095); glycine cleavage system T protein (aminomethyltransferase): gcvT (GWK36_05655); glycine cleavage system H protein: gcvH (GWK36_05650).
D-Fructose 6-phosphate <=> D-Mannose 6-phosphate. D-Mannose 6-phosphate <=> D-Fructose 6-phosphate (R00772, EC 5.3.1.8). Catalysed by mannose-1-phosphate guanylyltransferase / mannose-6-phosphate isomerase: GWK36_05680.
D-Mannose 6-phosphate <=> D-Mannose 1-phosphate (R01818, EC 5.4.2.8). Catalysed by phosphomannomutase: GWK36_07570.
D-Mannose 1-phosphate <=> GDP-mannose. GTP + D-Mannose 1-phosphate <=> Diphosphate + GDP-mannose (R00885, EC 2.7.7.13). Catalysed by mannose-1-phosphate guanylyltransferase / mannose-6-phosphate isomerase: GWK36_05680.
Anthraniloyl-CoA <=> 2-Methylquinolin-4-ol. Anthraniloyl-CoA + 2 Malonyl-CoA <=> 2-Methylquinolin-4-ol + 3 CO2 + 3 CoA (R12049, EC 2.3.1.-). Catalysed by acyl carrier protein: acpP (GWK36_08840).
Indoleglycerol phosphate <=> Indole. Indoleglycerol phosphate <=> Indole + D-Glyceraldehyde 3-phosphate (R02340, EC 4.2.1.20). Catalysed by tryptophan synthase alpha chain: GWK36_01160; tryptophan synthase beta chain: trpB; tryptophan synthase beta chain: GWK36_06595.
L-Methionine <=> S-Adenosyl-L-methionine. Orthophosphate + Diphosphate + S-Adenosyl-L-methionine <=> ATP + L-Methionine + H2O (R00177, EC 2.5.1.6). Catalysed by S-adenosylmethionine synthetase: GWK36_07535.
Acetyl-CoA + Oxaloacetate <=> Citrate. Citrate + CoA <=> Acetyl-CoA + H2O + Oxaloacetate (R00351, EC 2.3.3.1). Catalysed by citrate synthase: GWK36_00240, GWK36_11200.
Citrate <=> cis-Aconitate. Citrate <=> cis-Aconitate + H2O (R01325, EC 4.2.1.3). Catalysed by aconitate hydratase: acnA (GWK36_10110).
cis-Aconitate <=> Isocitrate. Isocitrate <=> cis-Aconitate + H2O (R01900, EC 4.2.1.3). Catalysed by aconitate hydratase: acnA.
L-Serine <=> O-Acetyl-L-serine. L-Serine + Acetyl-CoA <=> O-Acetyl-L-serine + CoA (R00586, EC 2.3.1.30). Catalysed by serine O-acetyltransferase: cysE (GWK36_08715).
gamma-Carotene <=> 1'-Hydroxy-gamma-carotene. gamma-Carotene + H2O <=> 1'-Hydroxy-gamma-carotene (R07516, EC 4.2.1.131). Catalysed by carotenoid 1,2-hydratase: GWK36_12665.
1'-Hydroxy-1',2'-dihydro-beta,psi-caroten-4'-one <=> Thiothece-474. 1'-Hydroxy-1',2'-dihydro-beta,psi-caroten-4'-one + S-Adenosyl-L-methionine <=> Thiothece-474 + S-Adenosyl-L-homocysteine (R12753, EC 2.1.1.210). Catalysed by demethylspheroidene O-methyltransferase: GWK36_12650.
Chorismate <=> Prephenate (R01715, EC 5.4.99.5). Catalysed by chorismate mutase / prephenate dehydratase: pheA (GWK36_08120).
Prephenate <=> Phenylpyruvate. Prephenate <=> Phenylpyruvate + H2O + CO2 (R01373, EC 4.2.1.51). Catalysed by chorismate mutase / prephenate dehydratase: pheA.
Phenylpyruvate <=> L-Phenylalanine. L-Phenylalanine + 2-Oxoglutarate <=> Phenylpyruvate + L-Glutamate (R00694, EC 2.6.1.1, 2.6.1.9). Catalysed by aspartate aminotransferase: GWK36_00475; histidinol-phosphate aminotransferase: GWK36_01940, GWK36_08115.
L-Arogenate <=> L-Phenylalanine. L-Arogenate <=> L-Phenylalanine + H2O + CO2 (R00691, EC 4.2.1.51). Catalysed by chorismate mutase / prephenate dehydratase: pheA.
4,4'-Diaponeurosporenic acid <=> Glucosyl-4,4'-diaponeurosporenoate (R07655, EC 2.4.1.-). Catalysed by 4,4'-diaponeurosporenoate glycosyltransferase: GWK36_04550.
Glucosyl-4,4'-diaponeurosporenoate <=> Staphyloxanthin (R07656, EC 2.3.1.-). Catalysed by glycosyl-4,4'-diaponeurosporenoate acyltransferase: GWK36_14530.
L-Glutamate + L-Cysteine => gamma-L-Glutamyl-L-cysteine. ATP + L-Glutamate + L-Cysteine <=> ADP + Orthophosphate + gamma-L-Glutamyl-L-cysteine (R00894, EC 6.3.2.2). Catalysed by glutamate---cysteine ligase: GWK36_07740.
L-Histidine => Hercynine. L-Histidine + 3 S-Adenosyl-L-methionine + H+ <=> Hercynine + 3 S-Adenosyl-L-homocysteine (R01169, EC 2.1.1.44). Catalysed by L-histidine Nalpha-methyltransferase: egtD (GWK36_08515).
trans,trans-Farnesyl diphosphate <=> di-trans,poly-cis-Undecaprenyl diphosphate. trans,trans-Farnesyl diphosphate + 8 Isopentenyl diphosphate <=> di-trans,poly-cis-Undecaprenyl diphosphate + 8 Diphosphate (R06447, EC 2.5.1.31). Catalysed by undecaprenyl diphosphate synthase: GWK36_04085.
trans,trans-Farnesyl diphosphate <=> all-trans-Octaprenyl diphosphate. trans,trans-Farnesyl diphosphate + 5 Isopentenyl diphosphate <=> all-trans-Octaprenyl diphosphate + 5 Diphosphate (R09248, EC 2.5.1.90). Catalysed by octaprenyl-diphosphate synthase: GWK36_11185.
Acyl-carrier protein + Malonyl-CoA <=> Malonyl-[acyl-carrier protein]. Malonyl-CoA + Acyl-carrier protein <=> CoA + Malonyl-[acyl-carrier protein] (R01626, EC 2.3.1.39). Catalysed by [acyl-carrier-protein] S-malonyltransferase: fabD (GWK36_08850).
Acetyl-CoA <=> Malonyl-CoA. ATP + Acetyl-CoA + HCO3- <=> ADP + Orthophosphate + Malonyl-CoA (R00742, EC 6.4.1.2). Catalysed by acetyl-CoA carboxylase, biotin carboxylase subunit: accC (GWK36_08920); acetyl-CoA carboxylase carboxyl transferase subunit alpha: GWK36_07470; acetyl-CoA carboxylase carboxyl transferase subunit beta: GWK36_01165; acetyl-CoA carboxylase biotin carboxyl carrier protein: GWK36_08925.
Acetate <=> Acetyl-CoA. ATP + Acetate + CoA <=> AMP + Diphosphate + Acetyl-CoA (R00235, EC 6.2.1.1). Catalysed by acetyl-CoA synthetase: acs (GWK36_13465).
cis-beta-D-Glucosyl-2-hydroxycinnamate <=> cis-2-Hydroxycinnamate. cis-beta-D-Glucosyl-2-hydroxycinnamate + H2O <=> cis-2-Hydroxycinnamate + D-Glucose (R04998, EC 3.2.1.21). Catalysed by beta-glucosidase: GWK36_06495.
Malonyl-CoA <=> Dodecanoyl-[acyl-carrier protein]. Malonyl-CoA + Acetyl-CoA <=> Dodecanoyl-[acyl-carrier protein] (R11671). Catalysed by 3-oxoacyl-[acyl-carrier protein] reductase: fabG (GWK36_08845); enoyl-[acyl-carrier protein] reductase I: GWK36_04505; [acyl-carrier-protein] S-malonyltransferase: fabD.
L-Aspartate <=> Oxaloacetate. L-Aspartate + 2-Oxoglutarate <=> Oxaloacetate + L-Glutamate (R00355, EC 2.6.1.1). Catalysed by aspartate aminotransferase: GWK36_00475.
Pyruvate <=> Phosphoenolpyruvate. ATP + Pyruvate + H2O <=> AMP + Phosphoenolpyruvate + Orthophosphate (R00199, EC 2.7.9.2). Catalysed by pyruvate, water dikinase: ppsA (GWK36_08805).
Pyruvate <=> Phosphoenolpyruvate. ATP + Pyruvate <=> ADP + Phosphoenolpyruvate (R00200, EC 2.7.1.40). Catalysed by pyruvate kinase: pyk (GWK36_07560).
Pyruvate <=> Acetyl-CoA. Pyruvate + CoA + NAD+ <=> Acetyl-CoA + CO2 + NADH + H+ (R00209, EC 1.2.1.104). Catalysed by pyruvate dehydrogenase E1 component: aceE (GWK36_08085); dihydrolipoyl dehydrogenase: lpdA; pyruvate dehydrogenase E2 component (dihydrolipoyllysine-residue acetyltransferase): aceF (GWK36_08090).
Pyruvate <=> Acetyl-CoA. 2 Reduced ferredoxin + Acetyl-CoA + CO2 + 2 H+ <=> 2 Oxidized ferredoxin + Pyruvate + CoA (R01196, EC 1.2.7.1). Catalysed by pyruvate-ferredoxin/flavodoxin oxidoreductase: nifJ (GWK36_01245), GWK36_11160.
4-Coumarate <=> 4-Hydroxystyrene. 4-Coumarate <=> 4-Hydroxystyrene + CO2 (R02952, EC 4.1.1.102). Catalysed by flavin prenyltransferase: GWK36_10950.
L-Tyrosine <=> 3-(4-Hydroxyphenyl)pyruvate. L-Tyrosine + 2-Oxoglutarate <=> 3-(4-Hydroxyphenyl)pyruvate + L-Glutamate (R00734, EC 2.6.1.1, 2.6.1.9). Catalysed by aspartate aminotransferase: GWK36_00475; histidinol-phosphate aminotransferase: GWK36_01940, GWK36_08115.
Geranylgeranyl diphosphate <=> Phytyl diphosphate. Geranylgeranyl diphosphate + 3 H+ + 3 NADPH <=> Phytyl diphosphate + 3 NADP+ (R02063, EC 1.3.1.83). Catalysed by geranylgeranyl diphosphate/geranylgeranyl-bacteriochlorophyllide a reductase: GWK36_13340.
all-trans-Neurosporene <=> Chloroxanthin. all-trans-Neurosporene + H2O <=> Chloroxanthin (R07532, EC 4.2.1.131). Catalysed by carotenoid 1,2-hydratase: GWK36_12665.
Chloroxanthin <=> 3,4-Dihydrospheroidene. Chloroxanthin + S-Adenosyl-L-methionine <=> 3,4-Dihydrospheroidene + S-Adenosyl-L-homocysteine (R07533, EC 2.1.1.210). Catalysed by demethylspheroidene O-methyltransferase: GWK36_12650.
Chloroxanthin <=> Demethylspheroidene (R07534, EC 1.3.99.27). Catalysed by 1-hydroxycarotenoid 3,4-desaturase: crtI.
Demethylspheroidene <=> Spheroidene. Demethylspheroidene + S-Adenosyl-L-methionine <=> Spheroidene + S-Adenosyl-L-homocysteine (R07535, EC 2.1.1.210). Catalysed by demethylspheroidene O-methyltransferase: GWK36_12650.
Spheroidene <=> Hydroxyspheroidene. Spheroidene + H2O <=> Hydroxyspheroidene (R07536, EC 4.2.1.131). Catalysed by carotenoid 1,2-hydratase: GWK36_12665.
Spheroidenone <=> Hydroxyspheroidenone. Spheroidenone + H2O <=> Hydroxyspheroidenone (R07539, EC 4.2.1.131). Catalysed by carotenoid 1,2-hydratase: GWK36_12665.
Dimethylallyl diphosphate <=> tRNA containing 6-isopentenyladenosine. Dimethylallyl diphosphate + tRNA adenine <=> Diphosphate + tRNA containing 6-isopentenyladenosine (R01122, EC 2.5.1.75). Catalysed by tRNA dimethylallyltransferase: miaA (GWK36_09700).
Dimethylallyl diphosphate <=> 1-Hydroxy-2-methyl-2-butenyl 4-diphosphate. Dimethylallyl diphosphate + 2 Oxidized ferredoxin + H2O <=> 1-Hydroxy-2-methyl-2-butenyl 4-diphosphate + 2 Reduced ferredoxin + 2 H+ (R08210, EC 1.17.7.4). Catalysed by 4-hydroxy-3-methylbut-2-en-1-yl diphosphate reductase: ispH.
Menaquinone <=> Menaquinol. Menaquinone + H+ + NADH <=> Menaquinol + NAD+ (R02964, EC 1.6.5.2). Catalysed by NAD(P)H dehydrogenase (quinone): wrbA (GWK36_04705).
Phylloquinol <=> Phylloquinone. Phylloquinone + NADH + H+ <=> Phylloquinol + NAD+ (R03816, EC 1.6.5.2). Catalysed by NAD(P)H dehydrogenase (quinone): wrbA.
2-Oxoglutarate <=> Succinyl-CoA. 2-Oxoglutarate + CoA + NAD+ <=> Succinyl-CoA + CO2 + NADH + H+ (R08549, EC 1.2.1.105). Catalysed by 2-oxoglutarate dehydrogenase E1 component: GWK36_03725; dihydrolipoyl dehydrogenase: lpdA; 2-oxoglutarate dehydrogenase E2 component (dihydrolipoamide succinyltransferase): odhB (GWK36_03720).
L-Glutamate <=> 2-Oxoglutarate. 2 L-Glutamate + NADP+ <=> L-Glutamine + 2-Oxoglutarate + NADPH + H+ (R00114, EC 1.4.1.13). Catalysed by glutamate synthase (NADPH) small chain: GWK36_00190.
L-Glutamate <=> L-Glutamyl 5-phosphate. ATP + L-Glutamate <=> ADP + L-Glutamyl 5-phosphate (R00239, EC 2.7.2.11). Catalysed by glutamate 5-kinase: GWK36_08185.
L-Glutamate <=> N-Acetyl-L-glutamate. Acetyl-CoA + L-Glutamate <=> CoA + N-Acetyl-L-glutamate (R00259, EC 2.3.1.1). Catalysed by glutamate N-acetyltransferase / amino-acid N-acetyltransferase: argJ (GWK36_10705); amino-acid N-acetyltransferase: GWK36_06765.
N-Acetyl-L-glutamate <=> N-Acetyl-L-glutamate 5-phosphate. ATP + N-Acetyl-L-glutamate <=> ADP + N-Acetyl-L-glutamate 5-phosphate (R02649, EC 2.7.2.8). Catalysed by acetylglutamate kinase: argB (GWK36_14455).
Uroporphyrinogen I <=> Coproporphyrinogen I. Uroporphyrinogen I <=> Coproporphyrinogen I + 4 CO2 (R04972, EC 4.1.1.37). Catalysed by uroporphyrinogen decarboxylase: hemE.
Coproporphyrinogen III <=> Coproporphyrin III. Coproporphyrinogen III + 3 Oxygen <=> Coproporphyrin III + 3 Hydrogen peroxide (R04178, EC 1.3.3.15). Catalysed by protoporphyrinogen/coproporphyrinogen III oxidase: GWK36_04190.
Protoporphyrin <=> Magnesium protoporphyrin. ATP + Protoporphyrin + Magnesium cation + H2O <=> ADP + Orthophosphate + Magnesium protoporphyrin + 2 H+ (R03877, EC 6.6.1.1). Catalysed by magnesium chelatase subunit H: GWK36_13310; magnesium chelatase subunit D: GWK36_08630; magnesium chelatase subunit I: bchI (GWK36_08635).
Magnesium protoporphyrin <=> Magnesium protoporphyrin monomethyl ester. S-Adenosyl-L-methionine + Magnesium protoporphyrin <=> S-Adenosyl-L-homocysteine + Magnesium protoporphyrin monomethyl ester (R04237, EC 2.1.1.11). Catalysed by magnesium-protoporphyrin O-methyltransferase: GWK36_13300.
13(1)-Oxo-magnesium-protoporphyrin IX 13-monomethyl ester <=> Divinylprotochlorophyllide. 13(1)-Oxo-magnesium-protoporphyrin IX 13-monomethyl ester + S-Adenosyl-L-methionine <=> Divinylprotochlorophyllide + 5'-Deoxyadenosine + L-Methionine (R06270, EC 1.21.98.3). Catalysed by anaerobic magnesium-protoporphyrin IX monomethyl ester cyclase: bchE (GWK36_10120).
13(1)-Hydroxy-magnesium-protoporphyrin IX 13-monomethyl ester <=> 13(1)-Oxo-magnesium-protoporphyrin IX 13-monomethyl ester. 13(1)-Hydroxy-magnesium-protoporphyrin IX 13-monomethyl ester + S-Adenosyl-L-methionine <=> 13(1)-Oxo-magnesium-protoporphyrin IX 13-monomethyl ester + 5'-Deoxyadenosine + L-Methionine (R06269, EC 1.21.98.3). Catalysed by anaerobic magnesium-protoporphyrin IX monomethyl ester cyclase: bchE.
Magnesium protoporphyrin monomethyl ester <=> 13(1)-Hydroxy-magnesium-protoporphyrin IX 13-monomethyl ester. Magnesium protoporphyrin monomethyl ester + S-Adenosyl-L-methionine + H2O <=> 13(1)-Hydroxy-magnesium-protoporphyrin IX 13-monomethyl ester + 5'-Deoxyadenosine + L-Methionine (R06268, EC 1.21.98.3). Catalysed by anaerobic magnesium-protoporphyrin IX monomethyl ester cyclase: bchE.
3-Phospho-D-glycerate <=> 3-Phospho-D-glyceroyl phosphate. ATP + 3-Phospho-D-glycerate <=> ADP + 3-Phospho-D-glyceroyl phosphate (R01512, EC 2.7.2.3). Catalysed by phosphoglycerate kinase: GWK36_07555.
3-Phospho-D-glycerate <=> 3-Phosphonooxypyruvate. 3-Phospho-D-glycerate + NAD+ <=> 3-Phosphonooxypyruvate + NADH + H+ (R01513, EC 1.1.1.95). Catalysed by D-3-phosphoglycerate dehydrogenase / 2-oxoglutarate reductase: GWK36_08125.
L-Serine <=> Pyruvate. L-Serine <=> Pyruvate + Ammonia (R00220, EC 4.3.1.19). Catalysed by threonine dehydratase: ilvA (GWK36_09915).
O-Phospho-L-serine <=> 3-Phosphonooxypyruvate. O-Phospho-L-serine + 2-Oxoglutarate <=> 3-Phosphonooxypyruvate + L-Glutamate (R04173, EC 2.6.1.52). Catalysed by phosphoserine aminotransferase: serC (GWK36_08130), GWK36_09560.
L-Homocysteine <=> L-Methionine. 5-Methyltetrahydrofolate + L-Homocysteine <=> Tetrahydrofolate + L-Methionine (R00946, EC 2.1.1.13). Catalysed by 5-methyltetrahydrofolate--homocysteine methyltransferase: metH (GWK36_06695).
2-(2'-Methylthio)ethylmalic acid <=> 3-(2'-Methylthio)ethylmalic acid (R08620, EC 4.2.1.170). Catalysed by 3-isopropylmalate/(R)-2-methylmalate dehydratase large subunit: leuC.

Name of this pathway: Biosynthesis of secondary metabolites - Caldichromatium japonicum
KEGG pathway cjap01110
